One subsystem of S48_minglc_871_04-11-2021 (andreas-wagner-uzh/community-assembly-2022), a genome-scale metabolic model of an organism or community that the file does not name: 9 reactions.
The model file names no subsystems; reactions are grouped by the subsystem or pathway that their identifiers have in BiGG, VMH, KEGG or MetaCyc, so a group may be only a fragment of its pathway.

reaction | equation | compartment | EC | gene rule | PMID
D-Glycerate:NADP+ oxidoreductase (carboxylating) | NADP + CO2 + glyc-R → NADPH + H+ + Oxaloglycolate | cytosol | - | - | -
rxn02243 | Dihydroxyfumarate ⇌ Oxaloglycolate | cytosol | - | - | -
meso-tartrate:NAD+ oxidoreductase | NAD + meso-Tartrate ⇌ NADH + H+ + Dihydroxyfumarate | cytosol | - | - | -
rxn01012 | Dihydroxyfumarate → CO2 + hpyr | cytosol | - | - | -
Hydroxypyruvate carboxy-lyase | hpyr → CO2 + gcald | cytosol | - | - | -
(R)-3-Hydroxybutanoyl-CoA:NADP+ oxidoreductase | NADP + (R)-3-Hydroxybutanoyl-CoA ⇌ NADPH + H+ + aacoa | cytosol | - | - | -
Glyoxylate:oxygen oxidoreductase | H2O + O2 + glx → H2O2 + oxa | cytosol | - | - | -
Succinyl-CoA:oxalate CoA-transferase | Succinyl-CoA + oxa ⇌ Succinate + oxalcoa | cytosol | - | - | -
Oxalate carboxy-lyase | oxa → CO2 + for | cytosol | - | - | -

Subsystem: Glyoxylate and dicarboxylate metabolism